Inositol phosphate metabolism in an organism or community that the file does not name
Subsystem of Model Exported from COBRA Toolbox (emilpaulitz/PCM), a genome-scale metabolic model of an organism or community that the file does not name. It holds 6 reactions and 2 genes.

1. 1D-myo-inositol 1-phosphate phosphohydrolase
   H2O, water + Inositol 1-phosphate → Orthophosphate + 2 H+, proton + myo-Inositol  (chloroplast)
   Genes: ATws_4_1G37990
   Note: Imported from aragem model, gpr from Uniprot

2. ATP:1D-myo-inositol 3-phosphotransferase;
   Adenosine 5-triphosphate + H+, proton + myo-Inositol → Adenosine 5-diphosphate + 1D-myo-Inositol 3-phosphate  (chloroplast)
   Note: Evidence and GPR from Uniprot or BRENDA

3. 1D-myo-inositol 3-phosphate phosphohydrolase
   H2O, water + 1D-myo-Inositol 3-phosphate → Orthophosphate + 2 H+, proton + myo-Inositol  (chloroplast)
   Genes: ATws_4_1G37990
   Note: Imported from aragem model, gpr from Uniprot

4. 1D-myo-inositol 4-phosphate phosphohydrolase
   H2O, water + myo-Inositol 4-phosphate → Orthophosphate + 2 H+, proton + myo-Inositol  (chloroplast)
   Genes: ATws_4_1G37990
   Note: Imported from aragem model, gpr from Uniprot

5. D-glyceraldehyde-3-phosphate aldose-ketose-isomerase, EC 5.3.1.1
   Glyceraldehyde 3-phosphate → glycerone phosphate  (chloroplast)
   Genes: ATws_4_2G20980

6. D-glyceraldehyde-3-phosphate aldose-ketose-isomerase (reversible), EC 5.3.1.1
   glycerone phosphate → Glyceraldehyde 3-phosphate  (chloroplast)
   Genes: ATws_4_2G20980